Model Exported from COBRA Toolbox (hongzhonglu/yeast_GEM_multi_omics_analysis): Glycerolipid metabolism (part 2 of 2)
Organism: Saccharomyces cerevisiae S288C
294 reactions and 24 genes.

reaction | equation | compartment | EC | gene rule | PMID
r_2946: PE (1-18:0, 2-18:1) diacylglycerol (1-18:1, 2-18:1) acyltransferase, ER membrane | diglyceride (1-18:1, 2-18:1) + phosphatidylethanolamine (1-18:0, 2-18:1) <-> triglyceride (1-18:1, 2-18:1, 3-18:1) + 1-acylglycerophosphoethanolamine (18:0) | cytoplasm | - | LRO1 [YNR008W] | -
r_2947: PE (1-18:1, 2-18:1) diacylglycerol (1-18:1, 2-18:1) acyltransferase, ER membrane | diglyceride (1-18:1, 2-18:1) + phosphatidylethanolamine (1-18:1, 2-18:1) <-> triglyceride (1-18:1, 2-18:1, 3-18:1) + 1-acylglycerophosphoethanolamine (18:1) | cytoplasm | - | LRO1 [YNR008W] | -
r_3008: PC (1-16:0, 2-18:1) diacylglycerol (1-18:1, 2-18:1) acyltransferase, ER membrane | diglyceride (1-18:1, 2-18:1) + phosphatidylcholine (1-16:0, 2-18:1) <-> triglyceride (1-18:1, 2-18:1, 3-18:1) + 1-acylglycerophosphocholine (16:0) | cytoplasm | - | LRO1 [YNR008W] | -
r_3009: PC (1-16:1, 2-18:1) diacylglycerol (1-18:1, 2-18:1) acyltransferase, ER membrane | diglyceride (1-18:1, 2-18:1) + phosphatidylcholine (1-16:1, 2-18:1) <-> triglyceride (1-18:1, 2-18:1, 3-18:1) + 1-acylglycerophosphocholine (16:1) | cytoplasm | - | LRO1 [YNR008W] | -
r_3010: PC (1-18:0, 2-18:1) diacylglycerol (1-18:1, 2-18:1) acyltransferase, ER membrane | diglyceride (1-18:1, 2-18:1) + phosphatidylcholine (1-18:0, 2-18:1) <-> triglyceride (1-18:1, 2-18:1, 3-18:1) + 1-acylglycerophosphocholine (18:0) | cytoplasm | - | LRO1 [YNR008W] | -
r_2384: diacylglycerol acyltransferase (1-16:0, 2-16:1, 3-18:0), ER membrane | stearoyl-CoA + diglyceride (1-16:0, 2-16:1) -> CoA + triglyceride (1-16:0, 2-16:1, 3-18:0) | cytoplasm | - | ARE1 [YCR048W] or ARE2 [YNR019W] or DGA1 [YOR245C] | -
r_2392: diacylglycerol acyltransferase (1-16:0, 2-16:1, 3-18:1), ER membrane | oleoyl-CoA + diglyceride (1-16:0, 2-16:1) -> CoA + triglyceride (1-16:0, 2-16:1, 3-18:1) | cytoplasm | - | ARE1 [YCR048W] or ARE2 [YNR019W] or DGA1 [YOR245C] | -
r_2333: 1-acyl-sn-glycerol-3-phosphate acyltransferase (1-16:0, 2-18:1), ER membrane | oleoyl-CoA + 1-acyl-sn-glycerol 3-phosphate (16:0) -> CoA + phosphatidate (1-16:0, 2-18:1) | cytoplasm | - | SLC1 [YDL052C] or ALE1 [YOR175C] | -
r_2309: glycerol-3-phosphate acyltransferase (16:1), ER membrane | 2 H+ + palmitoleoyl-CoA(4-) + glycerol 3-phosphate -> CoA + 1-acyl-sn-glycerol 3-phosphate (16:1) | cytoplasm | - | SCT1 [YBL011W] or GPT2 [YKR067W] | -
r_2334: 1-acyl-sn-glycerol-3-phosphate acyltransferase (1-16:1, 2-16:1), ER membrane | palmitoleoyl-CoA(4-) + 1-acyl-sn-glycerol 3-phosphate (16:1) -> CoA + phosphatidate (1-16:1, 2-16:1) | cytoplasm | - | ALE1 [YOR175C] | -
r_2346: PA phosphatase (1-16:1, 2-16:1), ER membrane | H2O + phosphatidate (1-16:1, 2-16:1) -> 2 H+ + phosphate + diglyceride (1-16:1, 2-16:1) | cytoplasm | - | PAH1 [YMR165C] | -
r_2370: diacylglycerol acyltransferase (1-16:1, 2-16:1, 3-16:0), ER membrane | palmitoyl-CoA + diglyceride (1-16:1, 2-16:1) -> CoA + triglyceride (1-16:1, 2-16:1, 3-16:0) | cytoplasm | - | ARE1 [YCR048W] or ARE2 [YNR019W] or DGA1 [YOR245C] | -
r_2378: diacylglycerol acyltransferase (1-16:1, 2-16:1, 3-16:1), ER membrane | palmitoleoyl-CoA(4-) + diglyceride (1-16:1, 2-16:1) -> CoA + triglyceride (1-16:1, 2-16:1, 3-16:1) | cytoplasm | - | ARE1 [YCR048W] or ARE2 [YNR019W] or DGA1 [YOR245C] | -
r_2386: diacylglycerol acyltransferase (1-16:1, 2-16:1, 3-18:0), ER membrane | stearoyl-CoA + diglyceride (1-16:1, 2-16:1) -> CoA + triglyceride (1-16:1, 2-16:1, 3-18:0) | cytoplasm | - | ARE1 [YCR048W] or ARE2 [YNR019W] or DGA1 [YOR245C] | -
r_2394: diacylglycerol acyltransferase (1-16:1, 2-16:1, 3-18:1), ER membrane | oleoyl-CoA + diglyceride (1-16:1, 2-16:1) -> CoA + triglyceride (1-16:1, 2-16:1, 3-18:1) | cytoplasm | - | ARE1 [YCR048W] or ARE2 [YNR019W] or DGA1 [YOR245C] | -
r_2335: 1-acyl-sn-glycerol-3-phosphate acyltransferase (1-16:1, 2-18:1), ER membrane | oleoyl-CoA + 1-acyl-sn-glycerol 3-phosphate (16:1) -> CoA + phosphatidate (1-16:1, 2-18:1) | cytoplasm | - | SLC1 [YDL052C] or ALE1 [YOR175C] | -
r_2310: glycerol-3-phosphate acyltransferase (18:0), ER membrane | 2 H+ + stearoyl-CoA + glycerol 3-phosphate -> CoA + 1-acyl-sn-glycerol 3-phosphate (18:0) | cytoplasm | - | GPT2 [YKR067W] | -
r_2336: 1-acyl-sn-glycerol-3-phosphate acyltransferase (1-18:0, 2-16:1), ER membrane | palmitoleoyl-CoA(4-) + 1-acyl-sn-glycerol 3-phosphate (18:0) -> CoA + phosphatidate (1-18:0, 2-16:1) | cytoplasm | - | ALE1 [YOR175C] | -
r_2337: 1-acyl-sn-glycerol-3-phosphate acyltransferase (1-18:0, 2-18:1), ER membrane | oleoyl-CoA + 1-acyl-sn-glycerol 3-phosphate (18:0) -> CoA + phosphatidate (1-18:0, 2-18:1) | cytoplasm | - | SLC1 [YDL052C] or ALE1 [YOR175C] | -
r_2349: PA phosphatase (1-18:0, 2-18:1), ER membrane | H2O + phosphatidate (1-18:0, 2-18:1) -> 2 H+ + phosphate + diglyceride (1-18:0, 2-18:1) | cytoplasm | - | PAH1 [YMR165C] | -
r_2373: diacylglycerol acyltransferase (1-18:0, 2-18:1, 3-16:0), ER membrane | palmitoyl-CoA + diglyceride (1-18:0, 2-18:1) -> CoA + triglyceride (1-18:0, 2-18:1, 3-16:0) | cytoplasm | - | ARE1 [YCR048W] or ARE2 [YNR019W] or DGA1 [YOR245C] | -
r_2381: diacylglycerol acyltransferase (1-18:0, 2-18:1, 3-16:1), ER membrane | palmitoleoyl-CoA(4-) + diglyceride (1-18:0, 2-18:1) -> CoA + triglyceride (1-18:0, 2-18:1, 3-16:1) | cytoplasm | - | ARE1 [YCR048W] or ARE2 [YNR019W] or DGA1 [YOR245C] | -
r_2389: diacylglycerol acyltransferase (1-18:0, 2-18:1, 3-18:0), ER membrane | stearoyl-CoA + diglyceride (1-18:0, 2-18:1) -> CoA + triglyceride (1-18:0, 2-18:1, 3-18:0) | cytoplasm | - | ARE1 [YCR048W] or ARE2 [YNR019W] or DGA1 [YOR245C] | -
r_2397: diacylglycerol acyltransferase (1-18:0, 2-18:1, 3-18:1), ER membrane | oleoyl-CoA + diglyceride (1-18:0, 2-18:1) -> CoA + triglyceride (1-18:0, 2-18:1, 3-18:1) | cytoplasm | - | ARE1 [YCR048W] or ARE2 [YNR019W] or DGA1 [YOR245C] | -
r_2312: dihydroxyacetone phosphate acyltransferase (16:0), ER membrane | 2 H+ + palmitoyl-CoA + dihydroxyacetone phosphate -> CoA + acylglycerone phosphate (16:0) | cytoplasm | - | SCT1 [YBL011W] or GPT2 [YKR067W] | -
r_2313: dihydroxyacetone phosphate acyltransferase (16:1), ER membrane | 2 H+ + palmitoleoyl-CoA(4-) + dihydroxyacetone phosphate -> CoA + acylglycerone phosphate (16:1) | cytoplasm | - | SCT1 [YBL011W] or GPT2 [YKR067W] | -
r_2338: 1-acyl-sn-glycerol-3-phosphate acyltransferase (1-18:1, 2-16:1), ER membrane | palmitoleoyl-CoA(4-) + 1-acyl-sn-glycerol 3-phosphate (18:1) -> CoA + phosphatidate (1-18:1, 2-16:1) | cytoplasm | - | ALE1 [YOR175C] | -
r_2339: 1-acyl-sn-glycerol-3-phosphate acyltransferase (1-18:1, 2-18:1), ER membrane | oleoyl-CoA + 1-acyl-sn-glycerol 3-phosphate (18:1) -> CoA + phosphatidate (1-18:1, 2-18:1) | cytoplasm | - | SLC1 [YDL052C] or ALE1 [YOR175C] | -
r_2340: 1-acyl-sn-glycerol-3-phosphate acyltransferase (1-16:0, 2-18:1), lipid particle | oleoyl-CoA + 1-acyl-sn-glycerol 3-phosphate (16:0) -> CoA + phosphatidate (1-16:0, 2-18:1) | cytoplasm | - | SLC1 [YDL052C] or TGL4 [YKR089C] or TGL5 [YOR081C] | -
r_2341: 1-acyl-sn-glycerol-3-phosphate acyltransferase (1-16:1, 2-18:1), lipid particle | oleoyl-CoA + 1-acyl-sn-glycerol 3-phosphate (16:1) -> CoA + phosphatidate (1-16:1, 2-18:1) | cytoplasm | - | SLC1 [YDL052C] or TGL4 [YKR089C] or TGL5 [YOR081C] | -
r_2342: 1-acyl-sn-glycerol-3-phosphate acyltransferase (1-18:0, 2-18:1), lipid particle | oleoyl-CoA + 1-acyl-sn-glycerol 3-phosphate (18:0) -> CoA + phosphatidate (1-18:0, 2-18:1) | cytoplasm | - | SLC1 [YDL052C] or TGL4 [YKR089C] or TGL5 [YOR081C] | -
r_2343: 1-acyl-sn-glycerol-3-phosphate acyltransferase (1-18:1, 2-18:1), lipid particle | oleoyl-CoA + 1-acyl-sn-glycerol 3-phosphate (18:1) -> CoA + phosphatidate (1-18:1, 2-18:1) | cytoplasm | - | SLC1 [YDL052C] or TGL4 [YKR089C] or TGL5 [YOR081C] | -
r_2369: diacylglycerol acyltransferase (1-16:0, 2-18:1, 3-16:0), ER membrane | palmitoyl-CoA + diglyceride (1-16:0, 2-18:1) -> CoA + triglyceride (1-16:0, 2-18:1, 3-16:0) | cytoplasm | - | ARE1 [YCR048W] or ARE2 [YNR019W] or DGA1 [YOR245C] | -
r_2371: diacylglycerol acyltransferase (1-16:1, 2-18:1, 3-16:0), ER membrane | palmitoyl-CoA + diglyceride (1-16:1, 2-18:1) -> CoA + triglyceride (1-16:1, 2-18:1, 3-16:0) | cytoplasm | - | ARE1 [YCR048W] or ARE2 [YNR019W] or DGA1 [YOR245C] | -
r_2372: diacylglycerol acyltransferase (1-18:0, 2-16:1, 3-16:0), ER membrane | palmitoyl-CoA + diglyceride (1-18:0, 2-16:1) -> CoA + triglyceride (1-18:0, 2-16:1, 3-16:0) | cytoplasm | - | ARE1 [YCR048W] or ARE2 [YNR019W] or DGA1 [YOR245C] | -
r_2374: diacylglycerol acyltransferase (1-18:1, 2-16:1, 3-16:0), ER membrane | palmitoyl-CoA + diglyceride (1-18:1, 2-16:1) -> CoA + triglyceride (1-18:1, 2-16:1, 3-16:0) | cytoplasm | - | ARE1 [YCR048W] or ARE2 [YNR019W] or DGA1 [YOR245C] | -
r_2375: diacylglycerol acyltransferase (1-18:1, 2-18:1, 3-16:0), ER membrane | palmitoyl-CoA + diglyceride (1-18:1, 2-18:1) -> CoA + triglyceride (1-18:1, 2-18:1, 3-16:0) | cytoplasm | - | ARE1 [YCR048W] or ARE2 [YNR019W] or DGA1 [YOR245C] | -
r_2377: diacylglycerol acyltransferase (1-16:0, 2-18:1, 3-16:1), ER membrane | palmitoleoyl-CoA(4-) + diglyceride (1-16:0, 2-18:1) -> CoA + triglyceride (1-16:0, 2-18:1, 3-16:1) | cytoplasm | - | ARE1 [YCR048W] or ARE2 [YNR019W] or DGA1 [YOR245C] | -
r_2379: diacylglycerol acyltransferase (1-16:1, 2-18:1, 3-16:1), ER membrane | palmitoleoyl-CoA(4-) + diglyceride (1-16:1, 2-18:1) -> CoA + triglyceride (1-16:1, 2-18:1, 3-16:1) | cytoplasm | - | ARE1 [YCR048W] or ARE2 [YNR019W] or DGA1 [YOR245C] | -
r_2380: diacylglycerol acyltransferase (1-18:0, 2-16:1, 3-16:1), ER membrane | palmitoleoyl-CoA(4-) + diglyceride (1-18:0, 2-16:1) -> CoA + triglyceride (1-18:0, 2-16:1, 3-16:1) | cytoplasm | - | ARE1 [YCR048W] or ARE2 [YNR019W] or DGA1 [YOR245C] | -
r_2382: diacylglycerol acyltransferase (1-18:1, 2-16:1, 3-16:1), ER membrane | palmitoleoyl-CoA(4-) + diglyceride (1-18:1, 2-16:1) -> CoA + triglyceride (1-18:1, 2-16:1, 3-16:1) | cytoplasm | - | ARE1 [YCR048W] or ARE2 [YNR019W] or DGA1 [YOR245C] | -
r_2383: diacylglycerol acyltransferase (1-18:1, 2-18:1, 3-16:1), ER membrane | palmitoleoyl-CoA(4-) + diglyceride (1-18:1, 2-18:1) -> CoA + triglyceride (1-18:1, 2-18:1, 3-16:1) | cytoplasm | - | ARE1 [YCR048W] or ARE2 [YNR019W] or DGA1 [YOR245C] | -
r_2385: diacylglycerol acyltransferase (1-16:0, 2-18:1, 3-18:0), ER membrane | stearoyl-CoA + diglyceride (1-16:0, 2-18:1) -> CoA + triglyceride (1-16:0, 2-18:1, 3-18:0) | cytoplasm | - | ARE1 [YCR048W] or ARE2 [YNR019W] or DGA1 [YOR245C] | -
r_2387: diacylglycerol acyltransferase (1-16:1, 2-18:1, 3-18:0), ER membrane | stearoyl-CoA + diglyceride (1-16:1, 2-18:1) -> CoA + triglyceride (1-16:1, 2-18:1, 3-18:0) | cytoplasm | - | ARE1 [YCR048W] or ARE2 [YNR019W] or DGA1 [YOR245C] | -
r_2388: diacylglycerol acyltransferase (1-18:0, 2-16:1, 3-18:0), ER membrane | stearoyl-CoA + diglyceride (1-18:0, 2-16:1) -> CoA + triglyceride (1-18:0, 2-16:1, 3-18:0) | cytoplasm | - | ARE1 [YCR048W] or ARE2 [YNR019W] or DGA1 [YOR245C] | -
r_2390: diacylglycerol acyltransferase (1-18:1, 2-16:1, 3-18:0), ER membrane | stearoyl-CoA + diglyceride (1-18:1, 2-16:1) -> CoA + triglyceride (1-18:1, 2-16:1, 3-18:0) | cytoplasm | - | ARE1 [YCR048W] or ARE2 [YNR019W] or DGA1 [YOR245C] | -
r_2391: diacylglycerol acyltransferase (1-18:1, 2-18:1, 3-18:0), ER membrane | stearoyl-CoA + diglyceride (1-18:1, 2-18:1) -> CoA + triglyceride (1-18:1, 2-18:1, 3-18:0) | cytoplasm | - | ARE1 [YCR048W] or ARE2 [YNR019W] or DGA1 [YOR245C] | -
r_2393: diacylglycerol acyltransferase (1-16:0, 2-18:1, 3-18:1), ER membrane | oleoyl-CoA + diglyceride (1-16:0, 2-18:1) -> CoA + triglyceride (1-16:0, 2-18:1, 3-18:1) | cytoplasm | - | ARE1 [YCR048W] or ARE2 [YNR019W] or DGA1 [YOR245C] | -
r_2395: diacylglycerol acyltransferase (1-16:1, 2-18:1, 3-18:1), ER membrane | oleoyl-CoA + diglyceride (1-16:1, 2-18:1) -> CoA + triglyceride (1-16:1, 2-18:1, 3-18:1) | cytoplasm | - | ARE1 [YCR048W] or ARE2 [YNR019W] or DGA1 [YOR245C] | -
r_2396: diacylglycerol acyltransferase (1-18:0, 2-16:1, 3-18:1), ER membrane | oleoyl-CoA + diglyceride (1-18:0, 2-16:1) -> CoA + triglyceride (1-18:0, 2-16:1, 3-18:1) | cytoplasm | - | ARE1 [YCR048W] or ARE2 [YNR019W] or DGA1 [YOR245C] | -
r_2398: diacylglycerol acyltransferase (1-18:1, 2-16:1, 3-18:1), ER membrane | oleoyl-CoA + diglyceride (1-18:1, 2-16:1) -> CoA + triglyceride (1-18:1, 2-16:1, 3-18:1) | cytoplasm | - | ARE1 [YCR048W] or ARE2 [YNR019W] or DGA1 [YOR245C] | -
r_2399: diacylglycerol acyltransferase (1-18:1, 2-18:1, 3-18:1), ER membrane | oleoyl-CoA + diglyceride (1-18:1, 2-18:1) -> CoA + triglyceride (1-18:1, 2-18:1, 3-18:1) | cytoplasm | - | ARE1 [YCR048W] or ARE2 [YNR019W] or DGA1 [YOR245C] | -
r_3240: lysoPA phosphatase (16:0), cytoplasm | H2O + 1-acyl-sn-glycerol 3-phosphate (16:0) -> 2 H+ + phosphate + 1-monoglyceride (16:0) | cytoplasm | - | PHM8 [YER037W] | -
r_3241: lysoPA phosphatase (16:1), cytoplasm | H2O + 1-acyl-sn-glycerol 3-phosphate (16:1) -> 2 H+ + phosphate + 1-monoglyceride (16:1) | cytoplasm | - | PHM8 [YER037W] | -
r_3242: lysoPA phosphatase (18:0), cytoplasm | H2O + 1-acyl-sn-glycerol 3-phosphate (18:0) -> 2 H+ + phosphate + 1-monoglyceride (18:0) | cytoplasm | - | PHM8 [YER037W] | -
r_3243: lysoPA phosphatase (18:1), cytoplasm | H2O + 1-acyl-sn-glycerol 3-phosphate (18:1) -> 2 H+ + phosphate + 1-monoglyceride (18:1) | cytoplasm | - | PHM8 [YER037W] | -
r_3304: DAG lipase (1-16:0, 2-18:1), mitochondrion | H2O + diglyceride (1-16:0, 2-18:1) -> H+ + 1-monoglyceride (16:0) + oleate | cytoplasm | - | TGL2 [YDR058C] | -
r_3305: DAG lipase (1-16:1, 2-18:1), mitochondrion | H2O + diglyceride (1-16:1, 2-18:1) -> H+ + oleate + 1-monoglyceride (16:1) | cytoplasm | - | TGL2 [YDR058C] | -
r_3306: DAG lipase (1-18:0, 2-18:1), mitochondrion | H2O + diglyceride (1-18:0, 2-18:1) -> H+ + oleate + 1-monoglyceride (18:0) | cytoplasm | - | TGL2 [YDR058C] | -
r_3307: DAG lipase (1-18:1, 2-18:1), mitochondrion | H2O + diglyceride (1-18:1, 2-18:1) -> H+ + oleate + 1-monoglyceride (18:1) | cytoplasm | - | TGL2 [YDR058C] | -
r_3308: MAG lipase (1-16:0), lipid particle | H2O + 1-monoglyceride (16:0) -> H+ + palmitate + glycerol | cytoplasm | - | YJU3 [YKL094W] | -
r_3309: MAG lipase (1-16:1), lipid particle | H2O + 1-monoglyceride (16:1) -> H+ + palmitoleate + glycerol | cytoplasm | - | YJU3 [YKL094W] | -
r_3310: MAG lipase (1-18:0), lipid particle | H2O + 1-monoglyceride (18:0) -> H+ + stearate + glycerol | cytoplasm | - | YJU3 [YKL094W] | -
r_3311: MAG lipase (1-18:1), lipid particle | H2O + 1-monoglyceride (18:1) -> H+ + oleate + glycerol | cytoplasm | - | YJU3 [YKL094W] | -
r_3316: PC phospholipase A2 (1-16:0, 2-16:1), lipid particle | H2O + phosphatidylcholine (1-16:0, 2-16:1) -> H+ + palmitoleate + 1-acylglycerophosphocholine (16:0) | cytoplasm | - | TGL4 [YKR089C] | -
r_3317: PC phospholipase A2 (1-16:1, 2-16:1), lipid particle | H2O + phosphatidylcholine (1-16:1, 2-16:1) -> H+ + palmitoleate + 1-acylglycerophosphocholine (16:1) | cytoplasm | - | TGL4 [YKR089C] | -
r_3318: PC phospholipase A2 (1-18:0, 2-16:1), lipid particle | H2O + phosphatidylcholine (1-18:0, 2-16:1) -> H+ + palmitoleate + 1-acylglycerophosphocholine (18:0) | cytoplasm | - | TGL4 [YKR089C] | -
r_3319: PC phospholipase A2 (1-18:1, 2-16:1), lipid particle | H2O + phosphatidylcholine (1-18:1, 2-16:1) -> H+ + palmitoleate + 1-acylglycerophosphocholine (18:1) | cytoplasm | - | TGL4 [YKR089C] | -
r_3320: PC phospholipase A2 (1-16:0, 2-18:1), lipid particle | H2O + phosphatidylcholine (1-16:0, 2-18:1) -> H+ + oleate + 1-acylglycerophosphocholine (16:0) | cytoplasm | - | TGL4 [YKR089C] | -
r_3321: PC phospholipase A2 (1-16:1, 2-18:1), lipid particle | H2O + phosphatidylcholine (1-16:1, 2-18:1) -> H+ + oleate + 1-acylglycerophosphocholine (16:1) | cytoplasm | - | TGL4 [YKR089C] | -
r_3322: PC phospholipase A2 (1-18:0, 2-18:1), lipid particle | H2O + phosphatidylcholine (1-18:0, 2-18:1) -> H+ + oleate + 1-acylglycerophosphocholine (18:0) | cytoplasm | - | TGL4 [YKR089C] | -
r_3323: PC phospholipase A2 (1-18:1, 2-18:1), lipid particle | H2O + phosphatidylcholine (1-18:1, 2-18:1) -> H+ + oleate + 1-acylglycerophosphocholine (18:1) | cytoplasm | - | TGL4 [YKR089C] | -
r_3324: PE phospholipase A2 (1-16:0, 2-16:1), lipid particle | H2O + phosphatidylethanolamine (1-16:0, 2-16:1) -> H+ + palmitoleate + 1-acylglycerophosphoethanolamine (16:0) | cytoplasm | - | TGL4 [YKR089C] | -
r_3325: PE phospholipase A2 (1-16:1, 2-16:1), lipid particle | H2O + phosphatidylethanolamine (1-16:1, 2-16:1) -> H+ + palmitoleate + 1-acylglycerophosphoethanolamine (16:1) | cytoplasm | - | TGL4 [YKR089C] | -
r_3326: PE phospholipase A2 (1-18:0, 2-16:1), lipid particle | H2O + phosphatidylethanolamine (1-18:0, 2-16:1) -> H+ + palmitoleate + 1-acylglycerophosphoethanolamine (18:0) | cytoplasm | - | TGL4 [YKR089C] | -
r_3327: PE phospholipase A2 (1-18:1, 2-16:1), lipid particle | H2O + phosphatidylethanolamine (1-18:1, 2-16:1) -> H+ + palmitoleate + 1-acylglycerophosphoethanolamine (18:1) | cytoplasm | - | TGL4 [YKR089C] | -
r_3328: PE phospholipase A2 (1-16:0, 2-18:1), lipid particle | H2O + phosphatidylethanolamine (1-16:0, 2-18:1) -> H+ + oleate + 1-acylglycerophosphoethanolamine (16:0) | cytoplasm | - | TGL4 [YKR089C] | -
r_3329: PE phospholipase A2 (1-16:1, 2-18:1), lipid particle | H2O + phosphatidylethanolamine (1-16:1, 2-18:1) -> H+ + oleate + 1-acylglycerophosphoethanolamine (16:1) | cytoplasm | - | TGL4 [YKR089C] | -
r_3330: PE phospholipase A2 (1-18:0, 2-18:1), lipid particle | H2O + phosphatidylethanolamine (1-18:0, 2-18:1) -> H+ + oleate + 1-acylglycerophosphoethanolamine (18:0) | cytoplasm | - | TGL4 [YKR089C] | -
r_3331: PE phospholipase A2 (1-18:1, 2-18:1), lipid particle | H2O + phosphatidylethanolamine (1-18:1, 2-18:1) -> H+ + oleate + 1-acylglycerophosphoethanolamine (18:1) | cytoplasm | - | TGL4 [YKR089C] | -
r_3332: PA kinase (1-16:0, 2-16:1), Golgi membrane | phosphatidate (1-16:0, 2-16:1) + H+ + ATP <-> ADP + 1,2-diacylglycerol 3-diphosphate (1-16:0, 2-16:1) | cytoplasm | - | - | -
r_3333: PA kinase (1-16:1, 2-16:1), Golgi membrane | phosphatidate (1-16:1, 2-16:1) + H+ + ATP <-> ADP + 1,2-diacylglycerol 3-diphosphate (1-16:1, 2-16:1) | cytoplasm | - | - | -
r_3334: PA kinase (1-18:0, 2-16:1), Golgi membrane | phosphatidate (1-18:0, 2-16:1) + H+ + ATP <-> ADP + 1,2-diacylglycerol 3-diphosphate (1-18:0, 2-16:1) | cytoplasm | - | - | -
r_3335: PA kinase (1-18:1, 2-16:1), Golgi membrane | phosphatidate (1-18:1, 2-16:1) + H+ + ATP <-> ADP + 1,2-diacylglycerol 3-diphosphate (1-18:1, 2-16:1) | cytoplasm | - | - | -
r_3336: PA kinase (1-16:0, 2-18:1), Golgi membrane | phosphatidate (1-16:0, 2-18:1) + H+ + ATP <-> ADP + 1,2-diacylglycerol 3-diphosphate (1-16:0, 2-18:1) | cytoplasm | - | - | -
r_3337: PA kinase (1-16:1, 2-18:1), Golgi membrane | phosphatidate (1-16:1, 2-18:1) + H+ + ATP <-> ADP + 1,2-diacylglycerol 3-diphosphate (1-16:1, 2-18:1) | cytoplasm | - | - | -
r_3338: PA kinase (1-18:0, 2-18:1), Golgi membrane | phosphatidate (1-18:0, 2-18:1) + H+ + ATP <-> ADP + 1,2-diacylglycerol 3-diphosphate (1-18:0, 2-18:1) | cytoplasm | - | - | -
r_3339: PA kinase (1-18:1, 2-18:1), Golgi membrane | phosphatidate (1-18:1, 2-18:1) + H+ + ATP <-> ADP + 1,2-diacylglycerol 3-diphosphate (1-18:1, 2-18:1) | cytoplasm | - | - | -
r_3340: PA kinase (1-16:0, 2-16:1), vacuolar membrane | phosphatidate (1-16:0, 2-16:1) + H+ + ATP <-> ADP + 1,2-diacylglycerol 3-diphosphate (1-16:0, 2-16:1) | cytoplasm | - | - | -
r_3341: PA kinase (1-16:1, 2-16:1), vacuolar membrane | phosphatidate (1-16:1, 2-16:1) + H+ + ATP <-> ADP + 1,2-diacylglycerol 3-diphosphate (1-16:1, 2-16:1) | cytoplasm | - | - | -
r_3342: PA kinase (1-18:0, 2-16:1), vacuolar membrane | phosphatidate (1-18:0, 2-16:1) + H+ + ATP <-> ADP + 1,2-diacylglycerol 3-diphosphate (1-18:0, 2-16:1) | cytoplasm | - | - | -
r_3343: PA kinase (1-18:1, 2-16:1), vacuolar membrane | phosphatidate (1-18:1, 2-16:1) + H+ + ATP <-> ADP + 1,2-diacylglycerol 3-diphosphate (1-18:1, 2-16:1) | cytoplasm | - | - | -
r_3344: PA kinase (1-16:0, 2-18:1), vacuolar membrane | phosphatidate (1-16:0, 2-18:1) + H+ + ATP <-> ADP + 1,2-diacylglycerol 3-diphosphate (1-16:0, 2-18:1) | cytoplasm | - | - | -
r_3345: PA kinase (1-16:1, 2-18:1), vacuolar membrane | phosphatidate (1-16:1, 2-18:1) + H+ + ATP <-> ADP + 1,2-diacylglycerol 3-diphosphate (1-16:1, 2-18:1) | cytoplasm | - | - | -
r_3346: PA kinase (1-18:0, 2-18:1), vacuolar membrane | phosphatidate (1-18:0, 2-18:1) + H+ + ATP <-> ADP + 1,2-diacylglycerol 3-diphosphate (1-18:0, 2-18:1) | cytoplasm | - | - | -
r_3347: PA kinase (1-18:1, 2-18:1), vacuolar membrane | phosphatidate (1-18:1, 2-18:1) + H+ + ATP <-> ADP + 1,2-diacylglycerol 3-diphosphate (1-18:1, 2-18:1) | cytoplasm | - | - | -
r_4291: D-Glyceraldehyde:NAD+ oxidoreductase | D-glyceraldehyde + H2O + NAD <-> 2 H+ + NADH + D-Glycerate | cytoplasm | - | HFD1 [YMR110C] | -
r_4342: Glycerol-2-phosphate phosphohydrolase | H2O + glycerol 2-phosphate(2-) -> glycerol + phosphate | cytoplasm | - | - | -
r_4435: glycerol-1-phosphate phosphohydrolase | H2O + glycerol 1-phosphate -> glycerol + phosphate | cytoplasm | - | GPP1 [YIL053W] or GPP2 [YER062C] | -
r_2400: diacylglycerol acyltransferase (1-16:0, 2-16:1, 3-16:0), lipid particle | palmitoyl-CoA + diglyceride (1-16:0, 2-16:1) -> CoA + triglyceride (1-16:0, 2-16:1, 3-16:0) | cytoplasm | - | DGA1 [YOR245C] | -
r_3264: TAG lipase (1-16:0, 2-16:1, 3-16:0), lipid particle | triglyceride (1-16:0, 2-16:1, 3-16:0) + H2O -> H+ + palmitate + diglyceride (1-16:0, 2-16:1) | cytoplasm | - | LDH1 [YBR204C] or TGL4 [YKR089C] or TGL3 [YMR313C] or TGL5 [YOR081C] or ATG15 [YCR068W] | -
r_2408: diacylglycerol acyltransferase (1-16:0, 2-16:1, 3-16:1), lipid particle | palmitoleoyl-CoA(4-) + diglyceride (1-16:0, 2-16:1) -> CoA + triglyceride (1-16:0, 2-16:1, 3-16:1) | cytoplasm | - | DGA1 [YOR245C] | -
r_3265: TAG lipase (1-16:0, 2-16:1, 3-16:1), lipid particle | triglyceride (1-16:0, 2-16:1, 3-16:1) + H2O -> H+ + palmitoleate + diglyceride (1-16:0, 2-16:1) | cytoplasm | - | LDH1 [YBR204C] or TGL4 [YKR089C] or TGL3 [YMR313C] or TGL5 [YOR081C] | -
r_2416: diacylglycerol acyltransferase (1-16:0, 2-16:1, 3-18:0), lipid particle | stearoyl-CoA + diglyceride (1-16:0, 2-16:1) -> CoA + triglyceride (1-16:0, 2-16:1, 3-18:0) | cytoplasm | - | DGA1 [YOR245C] | -
r_3266: TAG lipase (1-16:0, 2-16:1, 3-18:0), lipid particle | triglyceride (1-16:0, 2-16:1, 3-18:0) + H2O -> H+ + stearate + diglyceride (1-16:0, 2-16:1) | cytoplasm | - | LDH1 [YBR204C] or TGL4 [YKR089C] or TGL3 [YMR313C] or TGL5 [YOR081C] | -
r_2424: diacylglycerol acyltransferase (1-16:0, 2-16:1, 3-18:1), lipid particle | oleoyl-CoA + diglyceride (1-16:0, 2-16:1) -> CoA + triglyceride (1-16:0, 2-16:1, 3-18:1) | cytoplasm | - | DGA1 [YOR245C] | -
r_3267: TAG lipase (1-16:0, 2-16:1, 3-18:1), lipid particle | triglyceride (1-16:0, 2-16:1, 3-18:1) + H2O -> H+ + oleate + diglyceride (1-16:0, 2-16:1) | cytoplasm | - | LDH1 [YBR204C] or TGL4 [YKR089C] or TGL3 [YMR313C] or TGL5 [YOR081C] | -
r_2401: diacylglycerol acyltransferase (1-16:0, 2-18:1, 3-16:0), lipid particle | palmitoyl-CoA + diglyceride (1-16:0, 2-18:1) -> CoA + triglyceride (1-16:0, 2-18:1, 3-16:0) | cytoplasm | - | DGA1 [YOR245C] | -
r_3280: TAG lipase (1-16:0, 2-18:1, 3-16:0), lipid particle | triglyceride (1-16:0, 2-18:1, 3-16:0) + H2O -> H+ + palmitate + diglyceride (1-16:0, 2-18:1) | cytoplasm | - | LDH1 [YBR204C] or TGL4 [YKR089C] or TGL3 [YMR313C] or TGL5 [YOR081C] | -
r_2409: diacylglycerol acyltransferase (1-16:0, 2-18:1, 3-16:1), lipid particle | palmitoleoyl-CoA(4-) + diglyceride (1-16:0, 2-18:1) -> CoA + triglyceride (1-16:0, 2-18:1, 3-16:1) | cytoplasm | - | DGA1 [YOR245C] | -
r_3281: TAG lipase (1-16:0, 2-18:1, 3-16:1), lipid particle | triglyceride (1-16:0, 2-18:1, 3-16:1) + H2O -> H+ + palmitoleate + diglyceride (1-16:0, 2-18:1) | cytoplasm | - | LDH1 [YBR204C] or TGL4 [YKR089C] or TGL3 [YMR313C] or TGL5 [YOR081C] | -
r_2417: diacylglycerol acyltransferase (1-16:0, 2-18:1, 3-18:0), lipid particle | stearoyl-CoA + diglyceride (1-16:0, 2-18:1) -> CoA + triglyceride (1-16:0, 2-18:1, 3-18:0) | cytoplasm | - | DGA1 [YOR245C] | -
r_3282: TAG lipase (1-16:0, 2-18:1, 3-18:0), lipid particle | triglyceride (1-16:0, 2-18:1, 3-18:0) + H2O -> H+ + stearate + diglyceride (1-16:0, 2-18:1) | cytoplasm | - | LDH1 [YBR204C] or TGL4 [YKR089C] or TGL3 [YMR313C] or TGL5 [YOR081C] | -
r_2425: diacylglycerol acyltransferase (1-16:0, 2-18:1, 3-18:1), lipid particle | oleoyl-CoA + diglyceride (1-16:0, 2-18:1) -> CoA + triglyceride (1-16:0, 2-18:1, 3-18:1) | cytoplasm | - | DGA1 [YOR245C] | -
r_3283: TAG lipase (1-16:0, 2-18:1, 3-18:1), lipid particle | triglyceride (1-16:0, 2-18:1, 3-18:1) + H2O -> H+ + oleate + diglyceride (1-16:0, 2-18:1) | cytoplasm | - | LDH1 [YBR204C] or TGL4 [YKR089C] or TGL3 [YMR313C] or TGL5 [YOR081C] | -
r_2402: diacylglycerol acyltransferase (1-16:1, 2-16:1, 3-16:0), lipid particle | palmitoyl-CoA + diglyceride (1-16:1, 2-16:1) -> CoA + triglyceride (1-16:1, 2-16:1, 3-16:0) | cytoplasm | - | DGA1 [YOR245C] | -
r_3268: TAG lipase (1-16:1, 2-16:1, 3-16:0), lipid particle | triglyceride (1-16:1, 2-16:1, 3-16:0) + H2O -> H+ + palmitate + diglyceride (1-16:1, 2-16:1) | cytoplasm | - | LDH1 [YBR204C] or TGL4 [YKR089C] or TGL3 [YMR313C] or TGL5 [YOR081C] | -
r_2410: diacylglycerol acyltransferase (1-16:1, 2-16:1, 3-16:1), lipid particle | palmitoleoyl-CoA(4-) + diglyceride (1-16:1, 2-16:1) -> CoA + triglyceride (1-16:1, 2-16:1, 3-16:1) | cytoplasm | - | DGA1 [YOR245C] | -
r_3269: TAG lipase (1-16:1, 2-16:1, 3-16:1), lipid particle | triglyceride (1-16:1, 2-16:1, 3-16:1) + H2O -> H+ + palmitoleate + diglyceride (1-16:1, 2-16:1) | cytoplasm | - | LDH1 [YBR204C] or TGL4 [YKR089C] or TGL3 [YMR313C] or TGL5 [YOR081C] | -
r_2418: diacylglycerol acyltransferase (1-16:1, 2-16:1, 3-18:0), lipid particle | stearoyl-CoA + diglyceride (1-16:1, 2-16:1) -> CoA + triglyceride (1-16:1, 2-16:1, 3-18:0) | cytoplasm | - | DGA1 [YOR245C] | -
r_3270: TAG lipase (1-16:1, 2-16:1, 3-18:0), lipid particle | triglyceride (1-16:1, 2-16:1, 3-18:0) + H2O -> H+ + stearate + diglyceride (1-16:1, 2-16:1) | cytoplasm | - | LDH1 [YBR204C] or TGL4 [YKR089C] or TGL3 [YMR313C] or TGL5 [YOR081C] | -
r_2426: diacylglycerol acyltransferase (1-16:1, 2-16:1, 3-18:1), lipid particle | oleoyl-CoA + diglyceride (1-16:1, 2-16:1) -> CoA + triglyceride (1-16:1, 2-16:1, 3-18:1) | cytoplasm | - | DGA1 [YOR245C] | -
r_3271: TAG lipase (1-16:1, 2-16:1, 3-18:1), lipid particle | triglyceride (1-16:1, 2-16:1, 3-18:1) + H2O -> H+ + oleate + diglyceride (1-16:1, 2-16:1) | cytoplasm | - | LDH1 [YBR204C] or TGL4 [YKR089C] or TGL3 [YMR313C] or TGL5 [YOR081C] | -
r_2403: diacylglycerol acyltransferase (1-16:1, 2-18:1, 3-16:0), lipid particle | palmitoyl-CoA + diglyceride (1-16:1, 2-18:1) -> CoA + triglyceride (1-16:1, 2-18:1, 3-16:0) | cytoplasm | - | DGA1 [YOR245C] | -
r_3284: TAG lipase (1-16:1, 2-18:1, 3-16:0), lipid particle | triglyceride (1-16:1, 2-18:1, 3-16:0) + H2O -> H+ + palmitate + diglyceride (1-16:1, 2-18:1) | cytoplasm | - | LDH1 [YBR204C] or TGL4 [YKR089C] or TGL3 [YMR313C] or TGL5 [YOR081C] | -
r_2411: diacylglycerol acyltransferase (1-16:1, 2-18:1, 3-16:1), lipid particle | palmitoleoyl-CoA(4-) + diglyceride (1-16:1, 2-18:1) -> CoA + triglyceride (1-16:1, 2-18:1, 3-16:1) | cytoplasm | - | DGA1 [YOR245C] | -
r_3285: TAG lipase (1-16:1, 2-18:1, 3-16:1), lipid particle | triglyceride (1-16:1, 2-18:1, 3-16:1) + H2O -> H+ + palmitoleate + diglyceride (1-16:1, 2-18:1) | cytoplasm | - | LDH1 [YBR204C] or TGL4 [YKR089C] or TGL3 [YMR313C] or TGL5 [YOR081C] | -
r_2419: diacylglycerol acyltransferase (1-16:1, 2-18:1, 3-18:0), lipid particle | stearoyl-CoA + diglyceride (1-16:1, 2-18:1) -> CoA + triglyceride (1-16:1, 2-18:1, 3-18:0) | cytoplasm | - | DGA1 [YOR245C] | -
r_3286: TAG lipase (1-16:1, 2-18:1, 3-18:0), lipid particle | triglyceride (1-16:1, 2-18:1, 3-18:0) + H2O -> H+ + stearate + diglyceride (1-16:1, 2-18:1) | cytoplasm | - | LDH1 [YBR204C] or TGL4 [YKR089C] or TGL3 [YMR313C] or TGL5 [YOR081C] | -
r_2427: diacylglycerol acyltransferase (1-16:1, 2-18:1, 3-18:1), lipid particle | oleoyl-CoA + diglyceride (1-16:1, 2-18:1) -> CoA + triglyceride (1-16:1, 2-18:1, 3-18:1) | cytoplasm | - | DGA1 [YOR245C] | -
r_3287: TAG lipase (1-16:1, 2-18:1, 3-18:1), lipid particle | triglyceride (1-16:1, 2-18:1, 3-18:1) + H2O -> H+ + oleate + diglyceride (1-16:1, 2-18:1) | cytoplasm | - | LDH1 [YBR204C] or TGL4 [YKR089C] or TGL3 [YMR313C] or TGL5 [YOR081C] | -
r_2404: diacylglycerol acyltransferase (1-18:0, 2-16:1, 3-16:0), lipid particle | palmitoyl-CoA + diglyceride (1-18:0, 2-16:1) -> CoA + triglyceride (1-18:0, 2-16:1, 3-16:0) | cytoplasm | - | DGA1 [YOR245C] | -
r_3272: TAG lipase (1-18:0, 2-16:1, 3-16:0), lipid particle | triglyceride (1-18:0, 2-16:1, 3-16:0) + H2O -> H+ + palmitate + diglyceride (1-18:0, 2-16:1) | cytoplasm | - | LDH1 [YBR204C] or TGL4 [YKR089C] or TGL3 [YMR313C] or TGL5 [YOR081C] | -
r_2412: diacylglycerol acyltransferase (1-18:0, 2-16:1, 3-16:1), lipid particle | palmitoleoyl-CoA(4-) + diglyceride (1-18:0, 2-16:1) -> CoA + triglyceride (1-18:0, 2-16:1, 3-16:1) | cytoplasm | - | DGA1 [YOR245C] | -
r_3273: TAG lipase (1-18:0, 2-16:1, 3-16:1), lipid particle | triglyceride (1-18:0, 2-16:1, 3-16:1) + H2O -> H+ + palmitoleate + diglyceride (1-18:0, 2-16:1) | cytoplasm | - | LDH1 [YBR204C] or TGL4 [YKR089C] or TGL3 [YMR313C] or TGL5 [YOR081C] | -
r_2420: diacylglycerol acyltransferase (1-18:0, 2-16:1, 3-18:0), lipid particle | stearoyl-CoA + diglyceride (1-18:0, 2-16:1) -> CoA + triglyceride (1-18:0, 2-16:1, 3-18:0) | cytoplasm | - | DGA1 [YOR245C] | -
r_3274: TAG lipase (1-18:0, 2-16:1, 3-18:0), lipid particle | triglyceride (1-18:0, 2-16:1, 3-18:0) + H2O -> H+ + stearate + diglyceride (1-18:0, 2-16:1) | cytoplasm | - | LDH1 [YBR204C] or TGL4 [YKR089C] or TGL3 [YMR313C] or TGL5 [YOR081C] | -
r_2428: diacylglycerol acyltransferase (1-18:0, 2-16:1, 3-18:1), lipid particle | oleoyl-CoA + diglyceride (1-18:0, 2-16:1) -> CoA + triglyceride (1-18:0, 2-16:1, 3-18:1) | cytoplasm | - | DGA1 [YOR245C] | -
r_3275: TAG lipase (1-18:0, 2-16:1, 3-18:1), lipid particle | triglyceride (1-18:0, 2-16:1, 3-18:1) + H2O -> H+ + oleate + diglyceride (1-18:0, 2-16:1) | cytoplasm | - | LDH1 [YBR204C] or TGL4 [YKR089C] or TGL3 [YMR313C] or TGL5 [YOR081C] | -
r_2405: diacylglycerol acyltransferase (1-18:0, 2-18:1, 3-16:0), lipid particle | palmitoyl-CoA + diglyceride (1-18:0, 2-18:1) -> CoA + triglyceride (1-18:0, 2-18:1, 3-16:0) | cytoplasm | - | DGA1 [YOR245C] | -
r_3288: TAG lipase (1-18:0, 2-18:1, 3-16:0), lipid particle | triglyceride (1-18:0, 2-18:1, 3-16:0) + H2O -> H+ + palmitate + diglyceride (1-18:0, 2-18:1) | cytoplasm | - | LDH1 [YBR204C] or TGL4 [YKR089C] or TGL3 [YMR313C] or TGL5 [YOR081C] | -
r_2413: diacylglycerol acyltransferase (1-18:0, 2-18:1, 3-16:1), lipid particle | palmitoleoyl-CoA(4-) + diglyceride (1-18:0, 2-18:1) -> CoA + triglyceride (1-18:0, 2-18:1, 3-16:1) | cytoplasm | - | DGA1 [YOR245C] | -
r_3289: TAG lipase (1-18:0, 2-18:1, 3-16:1), lipid particle | triglyceride (1-18:0, 2-18:1, 3-16:1) + H2O -> H+ + palmitoleate + diglyceride (1-18:0, 2-18:1) | cytoplasm | - | LDH1 [YBR204C] or TGL4 [YKR089C] or TGL3 [YMR313C] or TGL5 [YOR081C] | -
r_2421: diacylglycerol acyltransferase (1-18:0, 2-18:1, 3-18:0), lipid particle | stearoyl-CoA + diglyceride (1-18:0, 2-18:1) -> CoA + triglyceride (1-18:0, 2-18:1, 3-18:0) | cytoplasm | - | DGA1 [YOR245C] | -
r_3290: TAG lipase (1-18:0, 2-18:1, 3-18:0), lipid particle | triglyceride (1-18:0, 2-18:1, 3-18:0) + H2O -> H+ + stearate + diglyceride (1-18:0, 2-18:1) | cytoplasm | - | LDH1 [YBR204C] or TGL4 [YKR089C] or TGL3 [YMR313C] or TGL5 [YOR081C] | -
r_2429: diacylglycerol acyltransferase (1-18:0, 2-18:1, 3-18:1), lipid particle | oleoyl-CoA + diglyceride (1-18:0, 2-18:1) -> CoA + triglyceride (1-18:0, 2-18:1, 3-18:1) | cytoplasm | - | DGA1 [YOR245C] | -
r_3291: TAG lipase (1-18:0, 2-18:1, 3-18:1), lipid particle | triglyceride (1-18:0, 2-18:1, 3-18:1) + H2O -> H+ + oleate + diglyceride (1-18:0, 2-18:1) | cytoplasm | - | LDH1 [YBR204C] or TGL4 [YKR089C] or TGL3 [YMR313C] or TGL5 [YOR081C] | -
r_2406: diacylglycerol acyltransferase (1-18:1, 2-16:1, 3-16:0), lipid particle | palmitoyl-CoA + diglyceride (1-18:1, 2-16:1) -> CoA + triglyceride (1-18:1, 2-16:1, 3-16:0) | cytoplasm | - | DGA1 [YOR245C] | -
r_3276: TAG lipase (1-18:1, 2-16:1, 3-16:0), lipid particle | triglyceride (1-18:1, 2-16:1, 3-16:0) + H2O -> H+ + palmitate + diglyceride (1-18:1, 2-16:1) | cytoplasm | - | LDH1 [YBR204C] or TGL4 [YKR089C] or TGL3 [YMR313C] or TGL5 [YOR081C] | -
r_2414: diacylglycerol acyltransferase (1-18:1, 2-16:1, 3-16:1), lipid particle | palmitoleoyl-CoA(4-) + diglyceride (1-18:1, 2-16:1) -> CoA + triglyceride (1-18:1, 2-16:1, 3-16:1) | cytoplasm | - | DGA1 [YOR245C] | -
r_3277: TAG lipase (1-18:1, 2-16:1, 3-16:1), lipid particle | triglyceride (1-18:1, 2-16:1, 3-16:1) + H2O -> H+ + palmitoleate + diglyceride (1-18:1, 2-16:1) | cytoplasm | - | LDH1 [YBR204C] or TGL4 [YKR089C] or TGL3 [YMR313C] or TGL5 [YOR081C] | -
r_2422: diacylglycerol acyltransferase (1-18:1, 2-16:1, 3-18:0), lipid particle | stearoyl-CoA + diglyceride (1-18:1, 2-16:1) -> CoA + triglyceride (1-18:1, 2-16:1, 3-18:0) | cytoplasm | - | DGA1 [YOR245C] | -
r_3278: TAG lipase (1-18:1, 2-16:1, 3-18:0), lipid particle | triglyceride (1-18:1, 2-16:1, 3-18:0) + H2O -> H+ + stearate + diglyceride (1-18:1, 2-16:1) | cytoplasm | - | LDH1 [YBR204C] or TGL4 [YKR089C] or TGL3 [YMR313C] or TGL5 [YOR081C] | -
r_2430: diacylglycerol acyltransferase (1-18:1, 2-16:1, 3-18:1), lipid particle | oleoyl-CoA + diglyceride (1-18:1, 2-16:1) -> CoA + triglyceride (1-18:1, 2-16:1, 3-18:1) | cytoplasm | - | DGA1 [YOR245C] | -
r_3279: TAG lipase (1-18:1, 2-16:1, 3-18:1), lipid particle | triglyceride (1-18:1, 2-16:1, 3-18:1) + H2O -> H+ + oleate + diglyceride (1-18:1, 2-16:1) | cytoplasm | - | LDH1 [YBR204C] or TGL4 [YKR089C] or TGL3 [YMR313C] or TGL5 [YOR081C] | -
r_2407: diacylglycerol acyltransferase (1-18:1, 2-18:1, 3-16:0), lipid particle | palmitoyl-CoA + diglyceride (1-18:1, 2-18:1) -> CoA + triglyceride (1-18:1, 2-18:1, 3-16:0) | cytoplasm | - | DGA1 [YOR245C] | -
r_3292: TAG lipase (1-18:1, 2-18:1, 3-16:0), lipid particle | triglyceride (1-18:1, 2-18:1, 3-16:0) + H2O -> H+ + palmitate + diglyceride (1-18:1, 2-18:1) | cytoplasm | - | LDH1 [YBR204C] or TGL4 [YKR089C] or TGL3 [YMR313C] or TGL5 [YOR081C] | -
r_2415: diacylglycerol acyltransferase (1-18:1, 2-18:1, 3-16:1), lipid particle | palmitoleoyl-CoA(4-) + diglyceride (1-18:1, 2-18:1) -> CoA + triglyceride (1-18:1, 2-18:1, 3-16:1) | cytoplasm | - | DGA1 [YOR245C] | -
r_3293: TAG lipase (1-18:1, 2-18:1, 3-16:1), lipid particle | triglyceride (1-18:1, 2-18:1, 3-16:1) + H2O -> H+ + palmitoleate + diglyceride (1-18:1, 2-18:1) | cytoplasm | - | LDH1 [YBR204C] or TGL4 [YKR089C] or TGL3 [YMR313C] or TGL5 [YOR081C] | -
r_2423: diacylglycerol acyltransferase (1-18:1, 2-18:1, 3-18:0), lipid particle | stearoyl-CoA + diglyceride (1-18:1, 2-18:1) -> CoA + triglyceride (1-18:1, 2-18:1, 3-18:0) | cytoplasm | - | DGA1 [YOR245C] | -
r_3294: TAG lipase (1-18:1, 2-18:1, 3-18:0), lipid particle | triglyceride (1-18:1, 2-18:1, 3-18:0) + H2O -> H+ + stearate + diglyceride (1-18:1, 2-18:1) | cytoplasm | - | LDH1 [YBR204C] or TGL4 [YKR089C] or TGL3 [YMR313C] or TGL5 [YOR081C] | -
r_2431: diacylglycerol acyltransferase (1-18:1, 2-18:1, 3-18:1), lipid particle | oleoyl-CoA + diglyceride (1-18:1, 2-18:1) -> CoA + triglyceride (1-18:1, 2-18:1, 3-18:1) | cytoplasm | - | DGA1 [YOR245C] | -
r_3295: TAG lipase (1-18:1, 2-18:1, 3-18:1), lipid particle | triglyceride (1-18:1, 2-18:1, 3-18:1) + H2O -> H+ + oleate + diglyceride (1-18:1, 2-18:1) | cytoplasm | - | LDH1 [YBR204C] or TGL4 [YKR089C] or TGL3 [YMR313C] or TGL5 [YOR081C] | -